Model Exported from COBRA Toolbox (emilpaulitz/PCM): MetaCyc:assimilatory sulfate reduction II
Organism: an organism or community that the file does not name
7 reactions and 7 genes.

1. APS reductase, EC 1.8.4.9
   2 Glutathione + Adenosine 5-phosphosulfate + 1.40407 prot_G00063 → Adenosine 5-monophosphate + 2 H+, proton + Sulfite + Glutathione disulfide  (chloroplast)
   Genes: ATJea_1G55070

2. ATP sulfurylase, EC 2.7.7.4
   Adenosine 5-triphosphate + H+, proton + Sulfate + 5.67206 prot_G00835 → Diphosphate, Pyrophosphate + Adenosine 5-phosphosulfate  (chloroplast)
   Genes: ATJea_3G32070

3. APS reductase, EC 1.8.4.9
   2 Glutathione + Adenosine 5-phosphosulfate + 1.43201 prot_G01188 → Adenosine 5-monophosphate + 2 H+, proton + Sulfite + Glutathione disulfide  (chloroplast)
   Genes: ATJea_4G14660

4. ATP sulfurylase, EC 2.7.7.4
   Adenosine 5-triphosphate + H+, proton + Sulfate + 5.7425 prot_G01045 → Diphosphate, Pyrophosphate + Adenosine 5-phosphosulfate  (chloroplast)
   Genes: ATJea_4G21580

5. APS reductase, EC 1.8.4.9
   2 Glutathione + Adenosine 5-phosphosulfate + 1.40298 prot_G00976 → Adenosine 5-monophosphate + 2 H+, proton + Sulfite + Glutathione disulfide  (chloroplast)
   Genes: ATJea_4G28850

6. ATP sulfurylase, EC 2.7.7.4
   Adenosine 5-triphosphate + H+, proton + Sulfate + 5.75342 prot_G01356 → Diphosphate, Pyrophosphate + Adenosine 5-phosphosulfate  (chloroplast)
   Genes: ATJea_5G43120

7. SO3 reductase, EC 1.8.7.1
   7 H+, proton + Sulfite + 6 Reduced ferredoxin + 1.84182 prot_G01521 → 3 H2O, water + 6 Oxidized ferredoxin + Hydrosulfide  (chloroplast)
   Genes: ATJea_5G13480